Exchange and demand reactions in Corynebacterium glutamicum ATCC 13032
Subsystem of iCG875 (xueliang20/MPECMM), a genome-scale metabolic model of Corynebacterium glutamicum ATCC 13032. It holds 233 reactions.

Boundary reactions, extracellular space, leaves the system: meso-2,6-Diaminoheptanedioate; 3-AMP; 3-cmp; 3-GMP; 3-UMP; 4-Aminobutanoate; Acetate; Acetaldehyde; N-Acetyl-D-glucosamine; N-Acetyl-D-glucosamine 1-phosphate; N-Acetyl-D-mannosamine; O-Acetyl-L-serine; Adenine; Adenosine; 2-Oxoglutarate; L-Alanine; D-Alanyl-D-alanine; beta-Alanine; D-Alanine; AMP; L-Arginine; L-Asparagine; L-Aspartate; Cys-Gly; Citrate; CMP; Cu+; Hydrogen cyanide; L-Cysteine; Cytidine; Deoxyadenosine; dAMP; dCMP; Deoxycytidine; dGMP; Deoxyguanosine; Dihydroxyacetone; dIMP; Deoxyinosine; Dimethyl sulfide; Dimethyl sulfoxide; dTMP; dUMP; Deoxyuridine; Ethanolamine; Ethanol; D-Fructose 6-phosphate; Formate; D-Fructose; D-Fructuronate; Fumarate; D-Glucose 1-phosphate; sn-Glycero-3-phosphoethanolamine; Glycerophosphoglycerol; sn-Glycero-3-phospho-1-inositol; Glycerophosphoserine; D-Glucose 6-phosphate; alpha-D-Galactose 1-phosphate; D-Glucosamine; D-Glucosamine 6-phosphate; D-Gluconate; D-Glucuronate; D-Glucuronate 1-phosphate; L-Glutamine; L-Glutamate; Glycine; D-Glyceraldehyde; Glycerol; (R)-Glycerate; Glycerol 3-phosphate; GMP; Guanosine; Reduced glutathione; Guanine; H+; H2; Hydrogen sulfide; L-Histidine; L-Homoserine; Hypoxanthine; L-Isoleucine; IMP; Indole; myo-Inositol; Inosine; D-Lactate; L-Lactate; L-Leucine; L-Lysine; L-Malate; Maltose; D-Mannose; D-Mannose 6-phosphate; L-Methionine; D-Mannitol; Nitrous oxide; Nicotinate; NMN; Nitric oxide; Nitrite; Nitrate; Superoxide anion; Ornithine; Orotate; L-Phenylalanine; Protoheme; (R)-Pantothenate; Propionate (n-C3:0); Phosphonate; L-Proline; L-Prolinylglycine; Pyridoxal; Pyruvate; D-Ribose; D-Sorbitol; L-Serine; Shikimate; Sulfite; Succinate; Sucrose; Thiocyanate; L-Threonine; Thymidine; trimethylamine; Trimethylamine N-oxide; Trehalose; L-Tryptophan; Thiosulfate; L-Tyrosine; UDP-N-acetyl-D-glucosamine; UDPglucose; UDPgalactose; UDP-D-glucuronate; UMP; Uracil; Urea; Uridine; L-Valine; Xanthine; Xanthosine 5-phosphate; Xanthosine; D-Xylose; 2ddglcn; 2pglyc; 4hphac; 5dglcn; 5mtr; Acetoacetate; actn_S; anhgm.
Boundary reactions, extracellular space, leaves the system: arab_D; L-Arabinose; but; butso3; bz; cellb; chol; L-Carnitine; Decanoate (n-C10:0); Dodecanoate (n-C12:0); diact; drib; enter; ethso3; Glycine betaine; glyclt; Hexadecenoate (n-C16:1); Hexanoate (n-C6:0); icit; isetac; LalaDgluMdap; LalaDgluMdapDala; lcts; madg; Maltoheptaose; malthx; maltpt; malttr; maltttr; mbdg; meoh; mso3; two linked disacharide pentapeptide murein units (uncrosslinked, middle of chain); Three linked disacharide pentapeptide murein units (uncrosslinked, middle of chain); Two disacharide linked murein units, pentapeptide corsslinked tripeptide (A2pm->A2pm) (middle of chain); Two disacharide linked murein units, pentapeptide crosslinked tetrapeptide (A2pm->D-ala) (middle of chain); Three disacharide linked murein units (pentapeptide crosslinked tetrapeptide (A2pm->D-ala) tetrapeptide corsslinked tetrapeptide (A2pm->D-ala)) (middle of chain); octadecanoate (n-C18:0); octanoate (n-C8:0); Phenylacetic acid; phenol; Putrescine; raffin; rbt; s; D-Serine; Spermidine; sulfac; taur; Thiamin; tetradecanoate (n-C14:0); tetradecenoate (n-C14:1); Undecaprenyl-diphospho-N-acetylmuramoyl-(N-acetylglucosamine)-L-ala-D-glu-meso-2,6-diaminopimeloyl-D-ala-D-ala; Undecaprenyl diphosphate; udcpo5; urate; vanlt.
Boundary reactions, extracellular space, both ways: Calcium; CO2; Co2+; Cu2+; Fe2+; Fe3+; D-Glucose; H2O; potassium; magnesium; Mn2+; Sodium; Ammonium; nickel; O2; Phosphate; Sulfate; Zinc; Biotin; Chloride; 4hthr.
Boundary reactions, cytosol, leaves the system: Biomass: total; 4hba; 5drib; Lipoate (protein bound); sheme.